Alanine, aspartate and glutamate metabolism - Taylorella equigenitalis ATCC 35865
KEGG pathway tea00250
Organism: Taylorella equigenitalis ATCC 35865 (Prokaryotes > Bacteria > Betaproteobacteria > Taylorella)
Derived from the reference map by orthology, which does not show that the pathway is active here.
Class: Metabolism > Amino acid metabolism

[Reactions]
Succinate semialdehyde => Succinate. Succinate semialdehyde + NAD+ + H2O <=> Succinate + NADH + H+ (R00713, EC 1.2.1.16). Catalysed by succinate-semialdehyde dehydrogenase / glutarate-semialdehyde dehydrogenase: KUI_0836, gabD (KUI_0979).
Succinate semialdehyde => Succinate. Succinate semialdehyde + NADP+ + H2O <=> Succinate + NADPH + H+ (R00714, EC 1.2.1.16, 1.2.1.79). Catalysed by succinate-semialdehyde dehydrogenase / glutarate-semialdehyde dehydrogenase: KUI_0836, gabD.
L-Glutamate <=> Ammonia + 2-Oxoglutarate. L-Glutamate + NADP+ + H2O <=> 2-Oxoglutarate + Ammonia + NADPH + H+ (R00248, EC 1.4.1.4). Catalysed by glutamate dehydrogenase (NADP+): gdhA (KUI_1183).
L-Glutamate => L-Glutamine. ATP + L-Glutamate + Ammonia <=> ADP + Orthophosphate + L-Glutamine (R00253, EC 6.3.1.2). Catalysed by glutamine synthetase: glnA (KUI_1067).
L-Glutamine => Ammonia + L-Glutamate. L-Glutamine + H2O <=> L-Glutamate + Ammonia (R00256, EC 6.3.5.5). Catalysed by carbamoyl-phosphate synthase large subunit: carB (KUI_1235); carbamoyl-phosphate synthase small subunit: carA (KUI_1236).
L-Glutamine => Carbamoyl phosphate. 2 ATP + L-Glutamine + HCO3- + H2O <=> 2 ADP + Orthophosphate + L-Glutamate + Carbamoyl phosphate (R00575, EC 6.3.5.5). Catalysed by carbamoyl-phosphate synthase large subunit: carB; carbamoyl-phosphate synthase small subunit: carA.
L-Glutamine => D-Glucosamine 6-phosphate. L-Glutamine + D-Fructose 6-phosphate <=> L-Glutamate + D-Glucosamine 6-phosphate (R00768, EC 2.6.1.16). Catalysed by glutamine---fructose-6-phosphate transaminase (isomerizing): glmS (KUI_1487).
L-Glutamine => 5-Phosphoribosylamine. 5-Phosphoribosylamine + Diphosphate + L-Glutamate <=> L-Glutamine + 5-Phospho-alpha-D-ribose 1-diphosphate + H2O (R01072, EC 2.4.2.14). Catalysed by amidophosphoribosyltransferase: purF (KUI_0788).
(S)-1-Pyrroline-5-carboxylate <=> L-Glutamate. (S)-1-Pyrroline-5-carboxylate + NAD+ + 2 H2O <=> L-Glutamate + NADH + H+ (R00707, EC 1.2.1.88). Catalysed by RHH-type transcriptional regulator, proline utilization regulon repressor / proline dehydrogenase / delta 1-pyrroline-5-carboxylate dehydrogenase: KUI_0395.
(S)-1-Pyrroline-5-carboxylate <=> L-Glutamate. (S)-1-Pyrroline-5-carboxylate + NADP+ + 2 H2O <=> L-Glutamate + NADPH + H+ (R00708, EC 1.2.1.88). Catalysed by RHH-type transcriptional regulator, proline utilization regulon repressor / proline dehydrogenase / delta 1-pyrroline-5-carboxylate dehydrogenase: KUI_0395.
L-Asparagine => L-Aspartate. L-Asparagine + H2O <=> L-Aspartate + Ammonia (R00485, EC 3.5.1.1). Catalysed by L-asparaginase: KUI_0271; L-asparaginase / beta-aspartyl-peptidase: KUI_1371.
L-Aspartate <=> L-Asparagine. ATP + L-Aspartate + L-Glutamine + H2O <=> AMP + Diphosphate + L-Asparagine + L-Glutamate (R00578, EC 6.3.5.4). Catalysed by asparagine synthase (glutamine-hydrolysing): KUI_0416.
L-Aspartate => N6-(1,2-Dicarboxyethyl)-AMP. GTP + IMP + L-Aspartate <=> GDP + Orthophosphate + N6-(1,2-Dicarboxyethyl)-AMP (R01135, EC 6.3.4.4). Catalysed by adenylosuccinate synthase: purA (KUI_0914).
N6-(1,2-Dicarboxyethyl)-AMP => Fumarate. N6-(1,2-Dicarboxyethyl)-AMP <=> Fumarate + AMP (R01083, EC 4.3.2.2). Catalysed by adenylosuccinate lyase: purB (KUI_0540).
L-Aspartate => N-Carbamoyl-L-aspartate. Carbamoyl phosphate + L-Aspartate <=> Orthophosphate + N-Carbamoyl-L-aspartate (R01397, EC 2.1.3.2). Catalysed by aspartate carbamoyltransferase catalytic subunit: pyrB (KUI_1405).
L-Aspartate => N-(L-Arginino)succinate. ATP + L-Citrulline + L-Aspartate <=> AMP + Diphosphate + N-(L-Arginino)succinate (R01954, EC 6.3.4.5). Catalysed by argininosuccinate synthase: argG (KUI_0759).
N-(L-Arginino)succinate => Fumarate. N-(L-Arginino)succinate <=> Fumarate + L-Arginine (R01086, EC 4.3.2.1). Catalysed by argininosuccinate lyase: argH (KUI_0850).
